Carbon fixation pathways in prokaryotes in Candidatus Portiera aleyrodidarum BT-B-HRs
Subsystem of Path2Models BMID000000142507, a genome-scale metabolic model of Candidatus Portiera aleyrodidarum BT-B-HRs. It holds 3 reactions and 6 genes.
The model assigns no subsystems; reactions are grouped by the KEGG pathway of their KEGG reaction, so a group may be only a fragment of its pathway. Arrows are two-way because the pipeline did not curate directions.

reaction | equation | compartment | EC | gene rule | PMID
5-methyltetrahydrofolate:NAD+ oxidoreductase | H(+) + NADH(2-) + (6R)-5,10-methylenetetrahydrofolate <=> 5-methyltetrahydrofolate(2-) + NAD(+) | intracellular | 1.5.1.20 | B186_RS01045 [B186_209] | -
pyruvate:ferredoxin 2-oxidoreductase (CoA-acetylating) | H(+) + CO(2) + reduced ferredoxin + acetyl-CoA(4-) <=> CoA + oxidized ferredoxin + pyruvate | intracellular | 1.2.7.-, 1.2.7.1 | lpdA [B186_125] or B186_RS00750 [B186_150] or aceE [B186_151] | -
2-oxoglutarate:ferredoxin oxidoreductase (decarboxylating) | 2 H(+) + CO(2) + 2 reduced ferredoxin + succinyl-CoA(5-) <=> CoA + 2 oxidized ferredoxin + 2-oxoglutarate | intracellular | 1.2.7.3 | B186_RS00600 [B186_123] or odhB [B186_124] or lpdA [B186_125] | -